CHOLESTEROL METABOLISM in an organism or community that the file does not name
Subsystem of reduced_model_S14 (LewisLabUCSD/iCHO3K), a genome-scale metabolic model of an organism or community that the file does not name. It holds 190 reactions and 34 genes.

1. C-4 sterol methyl oxidase (4,4-dimethylzymosterol) (C4STMO1r)
   3 o2 + 3 H+ + 3 NADPH + 4 4 dimethylzymosterol c29h48o → 4 h2o + 3 NADP+ + 4 methylzymosterol intermediate 1 c29h46o3  (endoplasmic reticulum)
   Genes: Msmo1 or Faxdc2

2. C-3 sterol dehydrogenase (4-methylzymosterol) (C3STDH1Pr)
   NADP+ + 4 methylzymosterol intermediate 1 c29h46o3 ⇌ co2 + H+ + NADPH + 4 methylzymosterol intermediate 2 c28h44o  (endoplasmic reticulum)
   Genes: Nsdhl or LOC100768776

3. C-4 methyl sterol oxidase (C4STMO2Pr)
   o2 + NADP+ + 4 methylzymosterol intermediate 2 c28h44o → co2 + H+ + NADPH + 5alpha-Cholesta-8,24-dien-3-one  (endoplasmic reticulum)
   Genes: Nsdhl

4. C-3 sterol keto reductase (zymosterol) (C3STKR2r)
   H+ + NADPH + 5alpha-Cholesta-8,24-dien-3-one → NADP+ + zymosterol c27h44o  (endoplasmic reticulum)
   Genes: Hsd17b7

5. 24-dehydrocholesterol reductase [Precursor] (DHCR241r)
   zymosterol c27h44o + FADH2 → FAD + 5alpha-cholest-8-en-3beta-ol  (endoplasmic reticulum)
   Genes: Dhcr24

6. 3-beta-hydroxysteroid-delta(8),delta(7)-isomerase (EBP2r), EC 5.3.3.5
   5alpha-cholest-8-en-3beta-ol ⇌ 5alpha-cholest-7-en-3beta-ol  (endoplasmic reticulum)
   Genes: Ebp

7. Lathosterol oxidase (LSTO2r), EC 1.14.21.6
   o2 + H+ + NADPH + 5alpha-cholest-7-en-3beta-ol → 2 h2o + NADP+ + cholesta-5,7-dien-3beta-ol  (endoplasmic reticulum)
   Genes: Sc5d or Cyp7a1

8. 7-dehydrocholesterol reductase (DHCR72r), EC 1.3.1.21
   H+ + NADPH + cholesta-5,7-dien-3beta-ol → NADP+ + chsterol c  (endoplasmic reticulum)
   Genes: Dhcr7

9. Acyl Coenzyme A:Cholesterol O-Acyltransferase (HMR_3625)
   chsterol c + lauroyl coenzyme a → CoA + cholest-5-en-3beta-yl dodecanoate  (endoplasmic reticulum)
   Genes: Soat1 or Soat2

10. Steryl-Ester Acylhydrolase (HMR_3684)
   h2o + cholest-5-en-3beta-yl dodecanoate → H+ + chsterol c + dodecanoic acid  (endoplasmic reticulum)
   Genes: Lipa or Cel

11. Acyl Coenzyme A:Cholesterol O-Acyltransferase (HMR_3626)
   chsterol c + tridecanoyl coenzyme a → CoA + cholesterol-ester-tridec  (endoplasmic reticulum)
   Genes: Soat1 or Soat2

12. Steryl-Ester Acylhydrolase (HMR_3685)
   h2o + cholesterol-ester-tridec → H+ + chsterol c + tridecanoic acid  (endoplasmic reticulum)
   Genes: Lipa or Cel

13. Acyl Coenzyme A:Cholesterol O-Acyltransferase (HMR_3627)
   chsterol c + myristoyl coenzyme a → CoA + cholest-5-en-3beta-yl tetradecanoate  (endoplasmic reticulum)
   Genes: Soat1 or Soat2

14. Steryl-Ester Acylhydrolase (HMR_3686)
   h2o + cholest-5-en-3beta-yl tetradecanoate → H+ + chsterol c + tetradecanoic acid  (endoplasmic reticulum)
   Genes: Lipa or Cel

15. Acyl Coenzyme A:Cholesterol O-Acyltransferase (HMR_3628)
   chsterol c + 9e-tetradecenoyl coenzyme a → CoA + cholest-5-en-3b-yl (9z-tetradecenoate)  (endoplasmic reticulum)
   Genes: Soat1 or Soat2

16. Steryl-Ester Acylhydrolase (HMR_3687)
   h2o + cholest-5-en-3b-yl (9z-tetradecenoate) → H+ + chsterol c + 9e-tetradecenoic acid (n-c14:1)  (endoplasmic reticulum)
   Genes: Lipa or Cel

17. Acyl Coenzyme A:Cholesterol O-Acyltransferase (HMR_3629)
   chsterol c + cis-7-tetradecenoyl-CoA → CoA + cholesterol-ester-7-tetrade  (endoplasmic reticulum)
   Genes: Soat1 or Soat2

18. Steryl-Ester Acylhydrolase (HMR_3688)
   h2o + cholesterol-ester-7-tetrade → H+ + chsterol c + 7z-tetradecenoic acid  (endoplasmic reticulum)
   Genes: Lipa or Cel

19. Acyl Coenzyme A:Cholesterol O-Acyltransferase (HMR_3630)
   chsterol c + (5Z)-tetradecenoyl-CoA(4-) → CoA + cholesterol-ester-5-tetra  (endoplasmic reticulum)
   Genes: Soat1 or Soat2

20. Steryl-Ester Acylhydrolase (HMR_3689)
   h2o + cholesterol-ester-5-tetra → H+ + chsterol c + 5z-tetradecenoic acid  (endoplasmic reticulum)
   Genes: Lipa or Cel

21. Acyl Coenzyme A:Cholesterol O-Acyltransferase (HMR_3631)
   chsterol c + pentadecanoyl coenzyme a → CoA + cholest-5-en-3b-yl (pentadecanoate)  (endoplasmic reticulum)
   Genes: Soat1 or Soat2

22. Steryl-Ester Acylhydrolase (HMR_3690)
   h2o + cholest-5-en-3b-yl (pentadecanoate) → H+ + chsterol c + pentadecanoic acid  (endoplasmic reticulum)
   Genes: Lipa or Cel

23. Acyl Coenzyme A:Cholesterol O-Acyltransferase (HMR_3633)
   chsterol c + 7z-hexadecenoyl coenzyme a → CoA + cholesterol-ester-7-hexa  (endoplasmic reticulum)
   Genes: Soat1 or Soat2

24. Steryl-Ester Acylhydrolase (HMR_3692)
   h2o + cholesterol-ester-7-hexa → H+ + chsterol c + 7z-hexadecenoic acid  (endoplasmic reticulum)
   Genes: Lipa or Cel

25. Acyl Coenzyme A:Cholesterol O-Acyltransferase (HMR_3635)
   chsterol c + heptadecanoyl coenzyme a → CoA + cholest-5-en-3b-yl (heptadecanoate)  (endoplasmic reticulum)
   Genes: Soat1 or Soat2

26. Steryl-Ester Acylhydrolase (HMR_3694)
   h2o + cholest-5-en-3b-yl (heptadecanoate) → H+ + chsterol c + margaric acid  (endoplasmic reticulum)
   Genes: Lipa or Cel

27. Acyl Coenzyme A:Cholesterol O-Acyltransferase (HMR_3636)
   chsterol c + 10z-heptadecenoyl coenzyme a → CoA + cholest-5-en-3b-yl (9z-heptadecenoate)  (endoplasmic reticulum)
   Genes: Soat1 or Soat2

28. Steryl-Ester Acylhydrolase (HMR_3695)
   h2o + cholest-5-en-3b-yl (9z-heptadecenoate) → H+ + chsterol c + 10z-heptadecenoic acid  (endoplasmic reticulum)
   Genes: Lipa or Cel

29. Acyl Coenzyme A:Cholesterol O-Acyltransferase (HMR_3637)
   chsterol c + 9z-heptadecenoyl coenzyme a → CoA + cholesterol-ester-9-heptade  (endoplasmic reticulum)
   Genes: Soat1 or Soat2

30. Steryl-Ester Acylhydrolase (HMR_3696)
   h2o + cholesterol-ester-9-heptade → H+ + chsterol c + 9z-heptadecenoic acid  (endoplasmic reticulum)
   Genes: Lipa or Cel

31. Acyl Coenzyme A:Cholesterol O-Acyltransferase (HMR_3639)
   chsterol c + 13z-octadecenoyl coenzyme a → CoA + cholesterol-ester-13-octade  (endoplasmic reticulum)
   Genes: Soat1 or Soat2

32. Steryl-Ester Acylhydrolase (HMR_3698)
   h2o + cholesterol-ester-13-octade → H+ + chsterol c + 13z-octadecenoic acid  (endoplasmic reticulum)
   Genes: Lipa or Cel

33. Acyl Coenzyme A:Cholesterol O-Acyltransferase (HMR_3640)
   chsterol c + cis-vaccenoyl CoA → CoA + cholesterol-ester-cis-vac  (endoplasmic reticulum)
   Genes: Soat1 or Soat2

34. Steryl-Ester Acylhydrolase (HMR_3699)
   h2o + cholesterol-ester-cis-vac → H+ + chsterol c + vaccenic acid  (endoplasmic reticulum)
   Genes: Lipa or Cel

35. Acyl Coenzyme A:Cholesterol O-Acyltransferase (HMR_3642)
   chsterol c + 9e-octadecenoic acid → CoA + cholesterol-ester-9-octa  (endoplasmic reticulum)
   Genes: Soat1 or Soat2

36. Steryl-Ester Acylhydrolase (HMR_3701)
   h2o + cholesterol-ester-9-octa → H+ + chsterol c + elaidic acid  (endoplasmic reticulum)
   Genes: Lipa or Cel

37. Acyl Coenzyme A:Cholesterol O-Acyltransferase (HMR_3644)
   chsterol c + 6Z,9Z-octadecadienoyl-CoA → CoA + cholesterol-ester-6,9-octa  (endoplasmic reticulum)
   Genes: Soat1 or Soat2

38. Steryl-Ester Acylhydrolase (HMR_3703)
   h2o + cholesterol-ester-6,9-octa → H+ + chsterol c + linoelaidic acid (all trans c18:2)  (endoplasmic reticulum)
   Genes: Lipa or Cel

39. Acyl Coenzyme A:Cholesterol O-Acyltransferase (HMR_3645)
   chsterol c + nonadecanoyl coenzyme a → CoA + cholest-5-en-3beta-yl nonadecanoate  (endoplasmic reticulum)
   Genes: Soat1 or Soat2

40. Steryl-Ester Acylhydrolase (HMR_3704)
   h2o + cholest-5-en-3beta-yl nonadecanoate → H+ + chsterol c + nonadecanoic acid  (endoplasmic reticulum)
   Genes: Lipa or Cel

41. Acyl Coenzyme A:Cholesterol O-Acyltransferase (HMR_3646)
   chsterol c + arachidyl coenzyme a → CoA + cholest-5-en-3beta-yl eicosanoate  (endoplasmic reticulum)
   Genes: Soat1 or Soat2

42. Steryl-Ester Acylhydrolase (HMR_3705)
   h2o + cholest-5-en-3beta-yl eicosanoate → H+ + chsterol c + arachidic acid  (endoplasmic reticulum)
   Genes: Lipa or Cel

43. Acyl Coenzyme A:Cholesterol O-Acyltransferase (HMR_3647)
   chsterol c + 13z-eicosenoyl coenzyme a → CoA + cholesterol-ester-13-eicose  (endoplasmic reticulum)
   Genes: Soat1 or Soat2

44. Steryl-Ester Acylhydrolase (HMR_3706)
   h2o + cholesterol-ester-13-eicose → H+ + chsterol c + 13z-eicosenoic acid  (endoplasmic reticulum)
   Genes: Lipa or Cel

45. Acyl Coenzyme A:Cholesterol O-Acyltransferase (HMR_3648)
   chsterol c + 11-cis-eicosenoyl-coa → CoA + cholest-5-en-3beta-yl (11z-eicosenoate)  (endoplasmic reticulum)
   Genes: Soat1 or Soat2

46. Steryl-Ester Acylhydrolase (HMR_3707)
   h2o + cholest-5-en-3beta-yl (11z-eicosenoate) → H+ + chsterol c + 11-cis-eicosenoate  (endoplasmic reticulum)
   Genes: Lipa or Cel

47. Acyl Coenzyme A:Cholesterol O-Acyltransferase (HMR_3649)
   chsterol c + 9z-eicosenoyl coenzyme a → CoA + cholesterol-ester-9-eicose  (endoplasmic reticulum)
   Genes: Soat1 or Soat2

48. Steryl-Ester Acylhydrolase (HMR_3708)
   h2o + cholesterol-ester-9-eicose → H+ + chsterol c + 9z-eicosenoic acid  (endoplasmic reticulum)
   Genes: Lipa or Cel

49. Acyl Coenzyme A:Cholesterol O-Acyltransferase (HMR_3650)
   chsterol c + 8z,11z-eicosadienoyl coenzyme a → CoA + cholesterol-ester-8,11-eico  (endoplasmic reticulum)
   Genes: Soat1 or Soat2

50. Steryl-Ester Acylhydrolase (HMR_3709)
   h2o + cholesterol-ester-8,11-eico → H+ + chsterol c + 8z,11z-eicosadienoic acid  (endoplasmic reticulum)
   Genes: Lipa or Cel

51. Acyl Coenzyme A:Cholesterol O-Acyltransferase (HMR_3651)
   chsterol c + 5z,8z,11z-eicosatrienoyl coenzyme a → CoA + cholesterol-ester-5,8,11-eico  (endoplasmic reticulum)
   Genes: Soat1 or Soat2

52. Steryl-Ester Acylhydrolase (HMR_3710)
   h2o + cholesterol-ester-5,8,11-eico → chsterol c + 5z,8z,11z-eicosatrienoic acid  (endoplasmic reticulum)
   Genes: Lipa or Cel

53. Acyl Coenzyme A:Cholesterol O-Acyltransferase (HMR_3652)
   chsterol c + heneicosanoyl coenzyme a → CoA + cholesterol-ester-heneico  (endoplasmic reticulum)
   Genes: Soat1 or Soat2

54. Steryl-Ester Acylhydrolase (HMR_3711)
   h2o + cholesterol-ester-heneico → H+ + chsterol c + heneicosanoic acid  (endoplasmic reticulum)
   Genes: Lipa or Cel

55. Acyl Coenzyme A:Cholesterol O-Acyltransferase (HMR_3653)
   chsterol c + docosanoyl coenzyme a → CoA + cholest-5-en-3beta-yl docosanoate  (endoplasmic reticulum)
   Genes: Soat1 or Soat2

56. Steryl-Ester Acylhydrolase (HMR_3712)
   h2o + cholest-5-en-3beta-yl docosanoate → H+ + chsterol c + docosanoic acid  (endoplasmic reticulum)
   Genes: Lipa or Cel

57. Acyl Coenzyme A:Cholesterol O-Acyltransferase (HMR_3654)
   chsterol c + Docosenoyl-CoA → CoA + cholest-5-en-3b-yl (13z-docosenoate)  (endoplasmic reticulum)
   Genes: Soat1 or Soat2

58. Steryl-Ester Acylhydrolase (HMR_3713)
   h2o + cholest-5-en-3b-yl (13z-docosenoate) → H+ + chsterol c + 13-docosenoate  (endoplasmic reticulum)
   Genes: Lipa or Cel

59. Acyl Coenzyme A:Cholesterol O-Acyltransferase (HMR_3655)
   chsterol c + 11z-docosenoyl coenzyme a → CoA + cholesterol-ester-11-docose  (endoplasmic reticulum)
   Genes: Soat1 or Soat2

60. Steryl-Ester Acylhydrolase (HMR_3714)
   h2o + cholesterol-ester-11-docose → H+ + chsterol c + 11z-docosenoic acid  (endoplasmic reticulum)
   Genes: Lipa or Cel

61. Acyl Coenzyme A:Cholesterol O-Acyltransferase (HMR_3656)
   chsterol c + tricosanoyl coenzyme a → CoA + cholesterol-ester-trico  (endoplasmic reticulum)
   Genes: Soat1 or Soat2

62. Steryl-Ester Acylhydrolase (HMR_3715)
   h2o + cholesterol-ester-trico → H+ + chsterol c + tricosanoic acid  (endoplasmic reticulum)
   Genes: Lipa or Cel

63. Acyl Coenzyme A:Cholesterol O-Acyltransferase (HMR_3657)
   chsterol c + Lignoceroyl coenzyme A → CoA + cholesterol-ester-tetraco  (endoplasmic reticulum)
   Genes: Soat1 or Soat2

64. Steryl-Ester Acylhydrolase (HMR_3716)
   h2o + cholesterol-ester-tetraco → H+ + chsterol c + lignocerate  (endoplasmic reticulum)
   Genes: Lipa or Cel

65. Acyl Coenzyme A:Cholesterol O-Acyltransferase (HMR_3658)
   chsterol c + nervonyl coenzyme a → CoA + cholest-5-en-3beta-yl (15z-tetracosenoate)  (endoplasmic reticulum)
   Genes: Soat1 or Soat2

66. Steryl-Ester Acylhydrolase (HMR_3717)
   h2o + cholest-5-en-3beta-yl (15z-tetracosenoate) → H+ + chsterol c + nervonic acid  (endoplasmic reticulum)
   Genes: Lipa or Cel

67. Acyl Coenzyme A:Cholesterol O-Acyltransferase (HMR_3659)
   chsterol c + hexacosanoyl coa n c260coa c47h82n7o17p3s → CoA + cholesterol-ester-hexacosa  (endoplasmic reticulum)
   Genes: Soat1 or Soat2

68. Steryl-Ester Acylhydrolase (HMR_3718)
   h2o + cholesterol-ester-hexacosa → H+ + chsterol c + Hexacosanoic acid  (endoplasmic reticulum)
   Genes: Lipa or Cel

69. Acyl Coenzyme A:Cholesterol O-Acyltransferase (HMR_3660)
   chsterol c + 17z-hexacosenoyl coenzyme a → CoA + cholesterol-ester-hexecose  (endoplasmic reticulum)
   Genes: Soat1 or Soat2

70. Steryl-Ester Acylhydrolase (HMR_3719)
   h2o + cholesterol-ester-hexecose → H+ + chsterol c + 17z-hexacosenoic acid  (endoplasmic reticulum)
   Genes: Lipa or Cel

71. Acyl Coenzyme A:Cholesterol O-Acyltransferase (HMR_3662)
   chsterol c + stearidonyl coenzyme a → CoA + cholesterol-ester-6,9,12,15-octa  (endoplasmic reticulum)
   Genes: Soat1 or Soat2

72. Steryl-Ester Acylhydrolase (HMR_3721)
   h2o + cholesterol-ester-6,9,12,15-octa → H+ + chsterol c + stearidonic acid c18:4, n-3  (endoplasmic reticulum)
   Genes: Lipa or Cel

73. Acyl Coenzyme A:Cholesterol O-Acyltransferase (HMR_3663)
   chsterol c + eicosatetranoyl coenzyme a → CoA + cholesterol-ester-8,11,14,17-eico  (endoplasmic reticulum)
   Genes: Soat1 or Soat2

74. Steryl-Ester Acylhydrolase (HMR_3722)
   h2o + cholesterol-ester-8,11,14,17-eico → H+ + chsterol c + omega-3-arachidonic acid  (endoplasmic reticulum)
   Genes: Lipa or Cel

75. Acyl Coenzyme A:Cholesterol O-Acyltransferase (HMR_3664)
   chsterol c + timnodonyl coenzyme a → CoA + Cholest-5-En-3Beta-Yl (5Z,8Z,11Z,14Z,17Z-Eicosapentaenoate)  (endoplasmic reticulum)
   Genes: Soat1 or Soat2

76. Steryl-Ester Acylhydrolase (HMR_3723)
   h2o + Cholest-5-En-3Beta-Yl (5Z,8Z,11Z,14Z,17Z-Eicosapentaenoate) → H+ + chsterol c + 5,8,11,14,17-eicosapentenoic acid  (endoplasmic reticulum)
   Genes: Lipa or Cel

77. Acyl Coenzyme A:Cholesterol O-Acyltransferase (HMR_3665)
   chsterol c + clupanodonyl coa → CoA + cholest-5-en-3beta-yl (7z,10z,13z,16z,19z-docosapentaenoate)  (endoplasmic reticulum)
   Genes: Soat1 or Soat2

78. Steryl-Ester Acylhydrolase (HMR_3724)
   h2o + cholest-5-en-3beta-yl (7z,10z,13z,16z,19z-docosapentaenoate) → H+ + chsterol c + docosapentaenoic acid  (endoplasmic reticulum)
   Genes: Lipa or Cel

79. Acyl Coenzyme A:Cholesterol O-Acyltransferase (HMR_3666)
   chsterol c + tetracosapentaenoyl coenzyme a, n-3 → CoA + cholesterol-ester-9,12,15,18,21-tetra  (endoplasmic reticulum)
   Genes: Soat1 or Soat2

80. Steryl-Ester Acylhydrolase (HMR_3725)
   h2o + cholesterol-ester-9,12,15,18,21-tetra → H+ + chsterol c + 9z,12z,15z,18z,21z-tetracosapentaenoic acid  (endoplasmic reticulum)
   Genes: Lipa or Cel

81. Acyl Coenzyme A:Cholesterol O-Acyltransferase (HMR_3667)
   chsterol c + tetracosahexaenoyl coenzyme a → CoA + cholesterol-ester-6,9,12,15,18,21-tetra  (endoplasmic reticulum)
   Genes: Soat1 or Soat2

82. Steryl-Ester Acylhydrolase (HMR_3726)
   h2o + cholesterol-ester-6,9,12,15,18,21-tetra → H+ + chsterol c + 6z,9z,12z,15z,18z,21z-tetracosahexaenoic acid  (endoplasmic reticulum)
   Genes: Lipa or Cel

83. Acyl Coenzyme A:Cholesterol O-Acyltransferase (HMR_3668)
   chsterol c + cervonyl coenzyme a → CoA + Cholest-5-En-3Beta-Yl (4Z,7Z,10Z,13Z,16Z,19Z-Docosahexaenoate)  (endoplasmic reticulum)
   Genes: Soat1 or Soat2

84. Steryl-Ester Acylhydrolase (HMR_3727)
   h2o + Cholest-5-En-3Beta-Yl (4Z,7Z,10Z,13Z,16Z,19Z-Docosahexaenoate) → H+ + chsterol c + cervonic acid, c22:6 n-3  (endoplasmic reticulum)
   Genes: Lipa or Cel

85. Acyl Coenzyme A:Cholesterol O-Acyltransferase (HMR_3669)
   chsterol c + 11z,14z,17z-eicosatrienoyl coenzyme a → CoA + cholesterol-ester-11,14,17-eico  (endoplasmic reticulum)
   Genes: Soat1 or Soat2

86. Steryl-Ester Acylhydrolase (HMR_3728)
   h2o + cholesterol-ester-11,14,17-eico → H+ + chsterol c + 11z,14z,17z-eicosatrienoic acid  (endoplasmic reticulum)
   Genes: Lipa or Cel

87. Acyl Coenzyme A:Cholesterol O-Acyltransferase (HMR_3670)
   chsterol c + 13z,16z,19z-docosatrienoyl coenzyme a → CoA + cholesterol-ester-13,16,19-doco  (endoplasmic reticulum)
   Genes: Soat1 or Soat2

88. Steryl-Ester Acylhydrolase (HMR_3729)
   h2o + cholesterol-ester-13,16,19-doco → H+ + chsterol c + 13z,16z,19z-docosatrienoic acid  (endoplasmic reticulum)
   Genes: Lipa or Cel

89. Acyl Coenzyme A:Cholesterol O-Acyltransferase (HMR_3675)
   chsterol c + dihomo-gamma-linolenyl coenzyme a → CoA + cholest-5-en-3beta-yl (8z,11z,14z-eicosatrienoate)  (endoplasmic reticulum)
   Genes: Soat1 or Soat2

90. Steryl-Ester Acylhydrolase (HMR_3734)
   h2o + cholest-5-en-3beta-yl (8z,11z,14z-eicosatrienoate) → H+ + chsterol c + dihomo-gamma-linolenic acid (n-6)  (endoplasmic reticulum)
   Genes: Lipa or Cel

91. Acyl Coenzyme A:Cholesterol O-Acyltransferase (HMR_3677)
   chsterol c + adrenyl coenzyme a → CoA + cholest-5-en-3beta-yl (7z,10z,13z,16z-docosatetraenoate)  (endoplasmic reticulum)
   Genes: Soat1 or Soat2

92. Steryl-Ester Acylhydrolase (HMR_3736)
   h2o + cholest-5-en-3beta-yl (7z,10z,13z,16z-docosatetraenoate) → H+ + chsterol c + adrenic acid  (endoplasmic reticulum)
   Genes: Lipa or Cel

93. Acyl Coenzyme A:Cholesterol O-Acyltransferase (HMR_3678)
   chsterol c + tetracosatetraenoyl coenzyme a → CoA + cholesterol-ester-9,12,15,18-tetraco  (endoplasmic reticulum)
   Genes: Soat1 or Soat2

94. Steryl-Ester Acylhydrolase (HMR_3737)
   h2o + cholesterol-ester-9,12,15,18-tetraco → H+ + chsterol c + 9z,12z,15z,18z-tetracosatetraenoic acid  (endoplasmic reticulum)
   Genes: Lipa or Cel

95. Acyl Coenzyme A:Cholesterol O-Acyltransferase (HMR_3679)
   chsterol c + tetracosapentaenoyl coenzyme a, n-6 → CoA + cholesterol-ester-6,9,12,15,18-tetraco  (endoplasmic reticulum)
   Genes: Soat1 or Soat2

96. Steryl-Ester Acylhydrolase (HMR_3738)
   h2o + cholesterol-ester-6,9,12,15,18-tetraco → H+ + chsterol c + 6z,9z,12z,15z,18z-tetracosapentaenoic acid  (endoplasmic reticulum)
   Genes: Lipa or Cel

97. Acyl Coenzyme A:Cholesterol O-Acyltransferase (HMR_3680)
   chsterol c + docosa-4,7,10,13,16-pentaenoyl coenzyme a → CoA + cholesterol-ester-4,7,10,13,16-docosa  (endoplasmic reticulum)
   Genes: Soat1 or Soat2

98. Steryl-Ester Acylhydrolase (HMR_3739)
   h2o + cholesterol-ester-4,7,10,13,16-docosa → H+ + chsterol c + (4z,7z,10z,13z,16z)-docosa-4,7,10,13,16-pentaenoic acid  (endoplasmic reticulum)
   Genes: Lipa or Cel

99. Acyl Coenzyme A:Cholesterol O-Acyltransferase (HMR_3681)
   chsterol c + (11z,14z)-icosadienoyl coenzyme a → CoA + cholest-5-en-3beta-yl (11z,14z-eicosadienoate)  (endoplasmic reticulum)
   Genes: Soat1 or Soat2

100. Steryl-Ester Acylhydrolase (HMR_3740)
   h2o + cholest-5-en-3beta-yl (11z,14z-eicosadienoate) → H+ + chsterol c + 11z,14z-eicosadienoic acid  (endoplasmic reticulum)
   Genes: Lipa or Cel

101. Acyl Coenzyme A:Cholesterol O-Acyltransferase (HMR_3682)
   chsterol c + 13z,16z-docosadienoyl coenzyme a → CoA + cholest-5-en-3beta-yl (13z,16z-docosadienoate)  (endoplasmic reticulum)
   Genes: Soat1 or Soat2

102. Steryl-Ester Acylhydrolase (HMR_3741)
   h2o + cholest-5-en-3beta-yl (13z,16z-docosadienoate) → H+ + chsterol c + 13z,16z-docosadienoic acid  (endoplasmic reticulum)
   Genes: Lipa or Cel

103. lanosterol D24-reductase Biosynthesis of steroids EC:1.3.1.72 (r0783)
   NADP+ + 5alpha-cholest-7-en-3beta-ol ⇌ H+ + NADPH + 5alpha-cholesta-7,24-dien-3beta-ol  (endoplasmic reticulum)
   Genes: Dhcr24

104. 24-dehydrocholesterol reductase [Precursor] (DHCR242r)
   FADH2 + 5alpha-cholesta-7,24-dien-3beta-ol → FAD + 5alpha-cholest-7-en-3beta-ol  (endoplasmic reticulum)
   Genes: Dhcr24 or Cyp7a1

105. 5Alpha-Cholest-7-En-3Beta-Ol Delta7-Delta8-Isomerase (r1381)
   5alpha-cholest-7-en-3beta-ol ⇌ 5alpha-cholest-8-en-3beta-ol  (endoplasmic reticulum)
   Genes: Ebp

106. 24-dehydrocholesterol reductase (NADPH) (r1380), EC 1.3.1.72
   H+ + NADPH + zymosterol c27h44o ⇌ NADP+ + 5alpha-cholest-8-en-3beta-ol  (endoplasmic reticulum)
   Genes: Dhcr24

107. Lathosterol oxidase (LSTO1r)
   o2 + H+ + NADPH + 5alpha-cholesta-7,24-dien-3beta-ol → 2 h2o + NADP+ + 7-dehydrodesmosterol  (endoplasmic reticulum)
   Genes: Sc5d

108. 7-dehydrocholesterol reductase (DHCR71r), EC 1.3.1.21
   H+ + NADPH + 7-dehydrodesmosterol → NADP+ + desmosterol; 3beta-cholesta-5,24-dien-3-ol  (endoplasmic reticulum)
   Genes: Dhcr7

109. 24-dehydrocholesterol reductase [Precursor] (DHCR243r)
   FADH2 + desmosterol; 3beta-cholesta-5,24-dien-3-ol → FAD + chsterol c  (endoplasmic reticulum)
   Genes: Dhcr24

110. 3-beta-hydroxysteroid-delta(8),delta(7)-isomerase (EBP1r), EC 5.3.3.5
   zymosterol c27h44o → 5alpha-cholesta-7,24-dien-3beta-ol  (endoplasmic reticulum)
   Genes: Ebp

111. C-4 methyl sterol oxidase (C4STMO2r)
   o2 + NAD+ + 4 methylzymosterol intermediate 2 c28h44o → co2 + H+ + NADH + 5alpha-Cholesta-8,24-dien-3-one  (endoplasmic reticulum)
   Genes: Msmo1 or Nsdhl or Faxdc2

112. C-3 sterol dehydrogenase (4-methylzymosterol) (C3STDH1r), EC 5.3.3.1
   NAD+ + 4 methylzymosterol intermediate 1 c29h46o3 → co2 + H+ + NADH + 4 methylzymosterol intermediate 2 c28h44o  (endoplasmic reticulum)
   Genes: Nsdhl or LOC100768776

113. Dimethylallyltranstransferase (DMATT), EC 2.5.1.1
   dimethylallyl diphosphate + isopentenyl diphosphate → diphosphate + geranyl diphosphate  (cytosol)
   Genes: Ggps1

114. GAUGE-R02003
   isopentenyl diphosphate [cytosol] + geranyl diphosphate [cytosol] ⇌ diphosphate [mitochondrion] + farnesyl diphosphate [cytosol]
   Genes: Fdps or Ggps1

115. Farnesyl-Diphosphate:Farnesyl-Diphosphate Farnesyltransferase (HMR_1465)
   diphosphate + presqualene diphosphate ⇌ 2 farnesyl diphosphate  (cytosol)
   Genes: Fdft1

116. RE3372 (RE3372C)
   dimethylallyl diphosphate + farnesyl diphosphate ⇌ diphosphate + trans,trans,cis-geranyl-geranyl-pp  (cytosol)

117. farnesyltranstransferase (FRTT), EC 2.5.1.29
   isopentenyl diphosphate + farnesyl diphosphate → diphosphate + trans,trans,cis-geranyl-geranyl-pp  (cytosol)
   Genes: Ggps1

118. Geranyltranstransferase (GRTT), EC 2.5.1.10
   isopentenyl diphosphate + geranyl diphosphate → diphosphate + farnesyl diphosphate  (cytosol)
   Genes: Ggps1

119. Hydroxymethylglutaryl CoA reductase (ir) (HMGCOARx), EC 1.1.1.34
   2 H+ + 2 NADPH + hydroxymethylglutaryl coa c27h39n7o20p3s → CoA + 2 NADP+ + (r)-mevalonate; 3,5-dihydroxy-3-methylvaleric acid  (peroxisome)
   Genes: Hmgcr

120. mevalonate kinase (atp) (MEVK1x), EC 2.7.1.36
   atp c10h12n5o13p3 + (r)-mevalonate; 3,5-dihydroxy-3-methylvaleric acid → H+ + adp c10h12n5o10p2 + r 5 phosphomevalonate c6h10o7p  (peroxisome)
   Genes: Mvk

121. phosphomevalonate kinase (PMEVKx), EC 2.7.4.2
   atp c10h12n5o13p3 + r 5 phosphomevalonate c6h10o7p → r 5 diphosphomevalonate c6h10o10p2 + adp c10h12n5o10p2  (peroxisome)
   Genes: Pmvk

122. diphosphomevalonate decarboxylase (DPMVDx), EC 4.1.1.33
   r 5 diphosphomevalonate c6h10o10p2 + atp c10h12n5o13p3 → co2 + isopentenyl diphosphate + adp c10h12n5o10p2 + phosphate  (peroxisome)
   Genes: Mvd

123. dimethylallyltranstransferase (DMATTx), EC 2.5.1.1
   dimethylallyl diphosphate + isopentenyl diphosphate → geranyl diphosphate + diphosphate  (peroxisome)
   Genes: Fdps

124. geranyltranstransferase (GRTTx), EC 2.5.1.10
   isopentenyl diphosphate + geranyl diphosphate → diphosphate + farnesyl diphosphate  (peroxisome)
   Genes: Fdps

125. isopentenyl-diphosphate D-isomerase (IPDDIx), EC 5.3.3.2
   isopentenyl diphosphate ⇌ dimethylallyl diphosphate  (peroxisome)
   Genes: Idi1 or Idi2

126. Hydroxymethylglutaryl CoA synthase (ir) (HMGCOASi)
   h2o + acetyl-coa + acetoacetyl-coa → H+ + CoA + hydroxymethylglutaryl coa c27h39n7o20p3s  (cytosol)
   Genes: Hmgcs1

127. (R)-Mevalonate:NADP+ Oxidoreductase (Coa Acylating) (r0488)
   2 NADP+ + CoA + (r)-mevalonate; 3,5-dihydroxy-3-methylvaleric acid ⇌ 2 H+ + 2 NADPH + hydroxymethylglutaryl coa c27h39n7o20p3s  (cytosol)
   Genes: Hmgcr

128. hydroxymethylglutaryl-CoA lyase (HMGLx), EC 4.1.3.4
   hydroxymethylglutaryl coa c27h39n7o20p3s → acetyl-coa + acetoacetate  (peroxisome)
   Genes: Hmgcl

129. acetyl-CoA C-acetyltransferase, mitochondrial (ACACT1x), EC 2.3.1.9
   2 acetyl-coa → CoA + acetoacetyl-coa  (peroxisome)
   Genes: Acat1

130. (S)-3-Hydroxy-3-methylglutaryl-CoA acetoacetyl-CoA-lyase (CoA-acetylating) Synthesis and degradation of ketone bodies / Valine, leucine and isoleucine degradation / Butanoate metabolism EC:2.3.3.10 (r0463)
   H+ + CoA + hydroxymethylglutaryl coa c27h39n7o20p3s ⇌ h2o + acetyl-coa + acetoacetyl-coa  (peroxisome)
   Genes: Hmgcs1

131. Presqualene-Diphosphate Diphosphate-Lyase (Reducing, Squalene-Forming) (HMR_1467)
   H+ + NADPH + presqualene diphosphate → diphosphate + NADP+ + squalene  (cytosol)
   Genes: Fdft1

132. Squalene, NADPH:Oxygen Oxidoreductase (2, 3-Epoxidizing) (HMR_1470)
   H+ + o2 + NADPH + squalene → h2o + NADP+ + squalene 2,3-epoxide  (cytosol)
   Genes: Sqle

133. (S)-2, 3-Epoxysqualene Mutase (Cyclizing, Lanosterol-Forming) (HMR_1473)
   squalene 2,3-epoxide → lanosterol  (cytosol)
   Genes: Lss

134. Sterol 14Alpha-Demethylase (HMR_1477)
   H+ + o2 + NADPH + lanosterol → h2o + NADP+ + 4,4-dimethyl-14alpha-hydroxymethyl-5alpha-cholesta-8,24-dien-3beta-ol  (cytosol)
   Genes: LOC100762189

135. Sterol 14Alpha-Demethylase (HMR_1478)
   H+ + o2 + NADPH + 4,4-dimethyl-14alpha-hydroxymethyl-5alpha-cholesta-8,24-dien-3beta-ol → 2 h2o + NADP+ + 4,4-dimethyl-14alpha-formyl-5alpha-cholesta-8,24-dien-3beta-ol  (cytosol)
   Genes: LOC100762189

136. Sterol 14Alpha-Demethylase (HMR_1479)
   o2 + NADPH + 4,4-dimethyl-14alpha-formyl-5alpha-cholesta-8,24-dien-3beta-ol → h2o + formate + NADP+ + 4,4-dimethyl-5alpha-cholesta-8,14,24-trien-3beta-ol  (cytosol)
   Genes: LOC100762189

137. 4, 4-Dimethyl-5A-Cholesta-8, 24-Dien-3B-Ol:NADP+ D14-Oxidoreductase (HMR_1484)
   H+ + NADPH + 4,4-dimethyl-5alpha-cholesta-8,14,24-trien-3beta-ol → NADP+ + 14-demethyllanosterol  (cytosol)
   Genes: Lbr or Tm7sf2

138. Methylsterol Monooxygenase (HMR_1490)
   H+ + o2 + NADPH + 14-demethyllanosterol → h2o + NADP+ + 4'-hydroxymethyl-4'-methyl-5'-cholesta-8,24-dien-3'-ol  (cytosol)
   Genes: Msmo1 or Faxdc2

139. Methylsterol Monooxygenase (HMR_1493)
   H+ + o2 + NADPH + 4'-hydroxymethyl-4'-methyl-5'-cholesta-8,24-dien-3'-ol → 2 h2o + NADP+ + 4'-formyl-4'-methyl-5'-cholesta-8,24-dien-3'-ol  (cytosol)
   Genes: Msmo1 or Faxdc2

140. Methylsterol Monooxygenase (HMR_1494)
   H+ + o2 + NADPH + 4'-formyl-4'-methyl-5'-cholesta-8,24-dien-3'-ol → h2o + NADP+ + 4alpha-methylzymosterol-4-carboxylate  (cytosol)
   Genes: Msmo1 or Faxdc2

141. 3Beta-Hydroxysteroid-4Alpha-Carboxylate 3-Dehydrogenase (Decarboxylating) (HMR_1495)
   NADP+ + 4alpha-methylzymosterol-4-carboxylate → H+ + co2 + NADPH + 3-keto-4-methylzymosterol  (cytosol)
   Genes: Nsdhl

142. 3Beta-Hydroxysteroid 3-Dehydrogenase (HMR_1500)
   H+ + NADPH + 3-keto-4-methylzymosterol ⇌ NADP+ + 4alpha-methylzymosterol  (cytosol)
   Genes: Hsd17b7

143. Methylsterol Monooxygenase (HMR_1502)
   H+ + o2 + NADPH + 4alpha-methylzymosterol → h2o + NADP+ + 4'-hydroxymethyl-5'-cholesta-8,24-dien-3'-ol  (cytosol)
   Genes: Msmo1 or Faxdc2

144. Methylsterol Monooxygenase (HMR_1503)
   H+ + o2 + NADPH + 4'-hydroxymethyl-5'-cholesta-8,24-dien-3'-ol → 2 h2o + NADP+ + 4'-formyl-5'-cholesta-8,24-dien-3'-ol  (cytosol)
   Genes: Msmo1 or Faxdc2

145. Methylsterol Monooxygenase (HMR_1504)
   H+ + o2 + NADPH + 4'-formyl-5'-cholesta-8,24-dien-3'-ol → h2o + NADP+ + 4'-carboxy-5'-cholesta-8,24-dien-3'-ol  (cytosol)
   Genes: Msmo1 or Faxdc2

146. 3Beta-Hydroxysteroid-4Alpha-Carboxylate 3-Dehydrogenase (Decarboxylating) (HMR_1505)
   NADP+ + 4'-carboxy-5'-cholesta-8,24-dien-3'-ol → H+ + co2 + NADPH + 5alpha-Cholesta-8,24-dien-3-one  (cytosol)
   Genes: Nsdhl

147. 3Beta-Hydroxysteroid 3-Dehydrogenase (HMR_1509)
   H+ + NADPH + 5alpha-Cholesta-8,24-dien-3-one → NADP+ + zymosterol c27h44o  (cytosol)
   Genes: Hsd17b7

148. Cholestenol Delta-Isomerase (HMR_1512)
   zymosterol c27h44o → 5alpha-cholesta-7,24-dien-3beta-ol  (cytosol)
   Genes: Ebp

149. HMR 1516 (HMR_1516)
   H+ + o2 + NADPH + 5alpha-cholesta-7,24-dien-3beta-ol → 2 h2o + NADP+ + 7-dehydrodesmosterol  (cytosol)
   Genes: Sc5d

150. GapFill-R07507
   H+ + NADPH + 7-dehydrodesmosterol ⇌ NADP+ + cholesta-5,7-dien-3beta-ol  (cytosol)
   Genes: Dhcr24

151. Cholesterol:NADP+ Delta7-Oxidoreductase (HMR_1565)
   H+ + NADPH + cholesta-5,7-dien-3beta-ol → NADP+ + chsterol c  (cytosol)
   Genes: Dhcr7

152. esterification of cholesterol to cholesterol ester within enterocytes (CHOLESACATc)
   chsterol c + rtotalcoa c → CoA + cholesterol ester  (cytosol)
   Genes: Soat1 or Soat2

153. sterol O-acyltransferase (acyl-Coenzyme A: cholesterol acyltransferase) 1 (SOAT11)
   chsterol c + R group 1 Coenzyme A → CoA + cholesterol ester  (cytosol)
   Genes: Soat1 or Soat2

154. sterol O-acyltransferase (acyl-Coenzyme A: cholesterol acyltransferase) 1 (SOAT12)
   chsterol c + r group 2 coenzyme a → CoA + cholesterol ester  (cytosol)
   Genes: Soat1 or Soat2

155. RE2410 (RE2410C), EC 1.3.1.21
   H+ + NADPH + 7-dehydrodesmosterol ⇌ NADP+ + desmosterol; 3beta-cholesta-5,24-dien-3-ol  (cytosol)

156. Cholesterol:NADP+ Delta24-Oxidoreductase (HMR_1526)
   H+ + NADPH + desmosterol; 3beta-cholesta-5,24-dien-3-ol → NADP+ + chsterol c  (cytosol)
   Genes: Dhcr24

157. 3Beta-Hydroxysteroid-4Alpha-Carboxylate 3-Dehydrogenase (Decarboxylating) (HMR_1496)
   NAD+ + 4alpha-methylzymosterol-4-carboxylate → H+ + NADH + co2 + 3-keto-4-methylzymosterol  (cytosol)
   Genes: Nsdhl

158. Cytochrome P450 Lanosterol 14-Alpha-Demethylase (NADP) (LNS14DM)
   2 H+ + 3 o2 + 3 NADPH + lanosterol → 4 h2o + formate + 3 NADP+ + 4,4-dimethyl-5alpha-cholesta-8,14,24-trien-3beta-ol  (cytosol)
   Genes: LOC100762189

159. RE2407C
   H+ + NADPH + lanosterol ⇌ NADP+ + 24,25-dihydrolanosterol  (cytosol)

160. Sterol 14Alpha-Demethylase (HMR_1536)
   H+ + o2 + NADPH + 24,25-dihydrolanosterol → h2o + NADP+ + 4,4-dimethyl-14alpha-hydroxymethyl-5alpha-cholest-8-en-3beta-ol  (cytosol)
   Genes: LOC100762189

161. Sterol 14Alpha-Demethylase (HMR_1538)
   H+ + o2 + NADPH + 4,4-dimethyl-14alpha-hydroxymethyl-5alpha-cholest-8-en-3beta-ol → 2 h2o + NADP+ + 4,4-dimethyl-14alpha-formyl-5alpha-cholest-8-en-3beta-ol  (cytosol)
   Genes: LOC100762189

162. Sterol 14Alpha-Demethylase (HMR_1539)
   o2 + NADPH + 4,4-dimethyl-14alpha-formyl-5alpha-cholest-8-en-3beta-ol → h2o + formate + NADP+ + 4,4-dimethyl-5alpha-cholesta-8,14-dien-3beta-ol  (cytosol)
   Genes: LOC100762189

163. Delta14-Sterol Reductase (HMR_1540)
   H+ + NADPH + 4,4-dimethyl-5alpha-cholesta-8,14-dien-3beta-ol → NADP+ + 4,4-dimethylcholesta-8(9)-en-3beta-ol  (cytosol)
   Genes: Lbr or Tm7sf2

164. Methylsterol Monooxygenase (HMR_1543)
   H+ + o2 + NADPH + 4,4-dimethylcholesta-8(9)-en-3beta-ol → h2o + NADP+ + 4'-hydroxymethyl-4'-methyl-5'-cholesta-8-en-3'-ol  (cytosol)
   Genes: Msmo1 or Faxdc2

165. Methylsterol Monooxygenase (HMR_1544)
   H+ + o2 + NADPH + 4'-hydroxymethyl-4'-methyl-5'-cholesta-8-en-3'-ol → 2 h2o + NADP+ + 4'-formyl-4'-methyl-5'-cholesta-8-en-3'-ol  (cytosol)
   Genes: Msmo1 or Faxdc2

166. Methylsterol Monooxygenase (HMR_1545)
   H+ + o2 + NADPH + 4'-formyl-4'-methyl-5'-cholesta-8-en-3'-ol → h2o + NADP+ + 4'-carboxy-4'-methyl-5'-cholesta-8-en-3'-ol  (cytosol)
   Genes: Msmo1 or Faxdc2

167. 3Beta-Hydroxysteroid-4Alpha-Carboxylate 3-Dehydrogenase (Decarboxylating) (HMR_1546)
   NADP+ + 4'-carboxy-4'-methyl-5'-cholesta-8-en-3'-ol → H+ + co2 + NADPH + 4'-methyl-5'-cholesta-8-en-3-one  (cytosol)
   Genes: Nsdhl

168. 3Beta-Hydroxysteroid 3-Dehydrogenase (HMR_1547)
   H+ + NADPH + 4'-methyl-5'-cholesta-8-en-3-one → NADP+ + 4'-methyl-cholesta-8-enol  (cytosol)
   Genes: Hsd17b7

169. Methylsterol Monooxygenase (HMR_1548)
   H+ + o2 + NADPH + 4'-methyl-cholesta-8-enol → h2o + NADP+ + 4alpha-hydroxymethyl-5alpha-cholesta-8-en-3beta-ol  (cytosol)
   Genes: Msmo1 or Faxdc2

170. Methylsterol Monooxygenase (HMR_1549)
   H+ + o2 + NADPH + 4alpha-hydroxymethyl-5alpha-cholesta-8-en-3beta-ol → 2 h2o + NADP+ + 4alpha-formyl-5alpha-cholesta-8-en-3beta-ol  (cytosol)
   Genes: Msmo1 or Faxdc2

171. Methylsterol Monooxygenase (HMR_1550)
   H+ + o2 + NADPH + 4alpha-formyl-5alpha-cholesta-8-en-3beta-ol → h2o + NADP+ + 4'-carboxy-5'-cholesta-8-en-3'-ol  (cytosol)
   Genes: Msmo1 or Faxdc2

172. 3Beta-Hydroxysteroid-4Alpha-Carboxylate 3-Dehydrogenase (Decarboxylating) (HMR_1551)
   NADP+ + 4'-carboxy-5'-cholesta-8-en-3'-ol → H+ + co2 + NADPH + 5alpha-cholest-8-en-3-one  (cytosol)
   Genes: Nsdhl

173. 3Beta-Hydroxysteroid 3-Dehydrogenase (HMR_1552)
   H+ + NADPH + 5alpha-cholest-8-en-3-one → NADP+ + 5alpha-cholest-8-en-3beta-ol  (cytosol)
   Genes: Hsd17b7

174. RE3136 (RE3136C)
   5alpha-cholest-8-en-3beta-ol ⇌ 5alpha-cholest-7-en-3beta-ol  (cytosol)
   Genes: Ebp

175. HMR 1557 (HMR_1557)
   H+ + NADH + o2 + 5alpha-cholest-7-en-3beta-ol → 2 h2o + NAD+ + cholesta-5,7-dien-3beta-ol  (cytosol)
   Genes: Sc5d

176. Lecithin-cholesterol acyltransferase (LCAT_POOL)
   chsterol c + phosphatidylcholine → lysophosphatidylcholine + cholesterol ester  (extracellular space)
   Genes: Lcat

177. cholesterol monooxygenase (P450SCC1m), EC 1.14.15.6
   H+ + o2 + NADPH + chsterol c → h2o + NADP+ + 20-hydroxycholesterol  (mitochondrion)

178. 4, 4-Dimethyl-5A-Cholesta-8, 24-Dien-3B-Ol:NADP+ D14-Oxidoreductase (r0780)
   NADP+ + 4 4 dimethylzymosterol c29h48o ⇌ H+ + NADPH + 4 4 dimethylcholesta 8 14 24 trienol c29h46o  (endoplasmic reticulum)
   Genes: Tm7sf2

179. Squalene synthase (SQLSr), EC 2.5.1.21
   H+ + NADPH + 2 farnesyl diphosphate → NADP+ + 2 diphosphate + squalene c30h50  (endoplasmic reticulum)
   Genes: Fdft1

180. Presqualene Diphosphate:Farnesyl-Diphosphate Farnesyltransferase (r0575)
   H+ + NADPH + presqualene diphosphate ⇌ NADP+ + diphosphate + squalene c30h50  (endoplasmic reticulum)
   Genes: Fdft1

181. Squalene epoxidase, endoplasmic reticular (NADP) (SQLEr), EC 1.14.13.132, 1.14.14.17, 1.14.99.7
   o2 + H+ + NADPH + squalene c30h50 → h2o + NADP+ + s squalene 2 3 epoxide c30h50o  (endoplasmic reticulum)
   Genes: Sqle

182. lanosterol synthase (LNSTLSr), EC 5.4.99.7
   s squalene 2 3 epoxide c30h50o → lanosterol c30h50o  (endoplasmic reticulum)
   Genes: Lss

183. cytochrome P450 lanosterol 14-alpha-demethylase (LNS14DMr)
   3 o2 + 2 H+ + 3 NADPH + lanosterol c30h50o → 4 h2o + 3 NADP+ + 4 4 dimethylcholesta 8 14 24 trienol c29h46o + formate  (endoplasmic reticulum)
   Genes: LOC100762189

184. Hydrolysis of 1-Gamma-Linolenoyl-Cholesterol, Cholesterol-Ester (18:3, Delta 6, 9, 12) (XOLEST183CEH)
   h2o + 1-gamma-linolenoyl-cholesterol, cholesterol-ester (18:3, delta 6, 9, 12) → chsterol c + H+ + gamma-linolenic acid  (lysosome)
   Genes: Lipa or Cel

185. Steryl-Ester Acylhydrolase (XOLEST205CEH)
   h2o + 1-timnodnoyl-cholesterol, cholesterol-ester (20:5, delta 5,8,11,14,17) → chsterol c + H+ + 5,8,11,14,17-eicosapentenoic acid  (lysosome)
   Genes: Lipa or Cel

186. Steryl-Ester Acylhydrolase (XOLEST226CEH)
   h2o + cholesteryl docosahexanoate, cholesterol-ester (22:6, delta 4,7,10,13,16,19) → chsterol c + H+ + cervonic acid, c22:6 n-3  (lysosome)
   Genes: Lipa or Cel

187. Farnesyl-diphosphate farnesyltransferase (r0170)
   2 farnesyl diphosphate → presqualene diphosphate + diphosphate  (endoplasmic reticulum)
   Genes: Fdft1

188. Hydroxymethylglutaryl CoA synthase (ir) (HMGCOASim)
   h2o + acetyl-coa + acetoacetyl-coa → CoA + H+ + hydroxymethylglutaryl coa c27h39n7o20p3s  (mitochondrion)
   Genes: Hmgcs2

189. hydroxymethylglutaryl-CoA lyase (HMGLm), EC 4.1.3.4
   hydroxymethylglutaryl coa c27h39n7o20p3s → acetyl-coa + acetoacetate  (mitochondrion)
   Genes: Hmgcl

190. acetoacetyl-CoA synthetase (r0321), EC 6.2.1.16
   CoA + atp c10h12n5o13p3 + acetoacetate → amp c10h12n5o7p + diphosphate + acetoacetyl-coa  (mitochondrion)
   Genes: Aacs